allOutput (diCenzo-GC/S_meliloti_pSymA_swapping): Benzoate degradation
Organism: an organism or community that the file does not name
7 reactions and 20 genes.
The model file names no subsystems; reactions are grouped by the subsystem or pathway that their identifiers have in BiGG, VMH, KEGG or MetaCyc, so a group may be only a fragment of its pathway.

1. Protocatechuate:oxygen 3,4-oxidoreductase (decyclizing), EC 1.13.11.3
   O2 + Protocatechuate => 2 H+ + 3-Carboxy-cis,cis-muconate  (cytosol)
   Genes: (Annotated_BL225C.CDS.13453 and Annotated_BL225C.CDS.13454) or (((smb20577) and (smb20576)))

2. 2-Carboxy-2,5-dihydro-5-oxofuran-2-acetate lyase (decyclizing), EC 5.5.1.2
   4-Carboxymuconolactone <=> H+ + 3-Carboxy-cis,cis-muconate  (cytosol)
   Genes: Annotated_BL225C.CDS.13455 or ((smb20575))

3. (S)-3-Hydroxybutanoyl-CoA:NADP+ oxidoreductase, EC 1.1.1.157
   NADP + (S)-3-Hydroxybutyryl-CoA <=> NADPH + H+ + Acetoacetyl-CoA  (cytosol)
   Genes: smc00727 or (smc00727)

4. 4-Carboxymuconolactone carboxy-lyase, EC 4.1.1.44
   H+ + 4-Carboxymuconolactone => CO2 + 3-oxoadipate-enol-lactone  (cytosol)
   Genes: Annotated_BL225C.CDS.13452 or ((smb20578) or (Annotated_BL225C.CDS.11243))

5. 4-Carboxymethylbut-3-en-4-olide enol-lactonohydrolase, EC 3.1.1.24
   H2O + 3-oxoadipate-enol-lactone => H+ + 3-Oxoadipate  (cytosol)
   Genes: Annotated_BL225C.CDS.13451 or ((smb20579))

6. Succinyl-CoA:3-oxoadipate CoA-transferase, EC 2.8.3.6
   Succinyl-CoA + 3-Oxoadipate <=> Succinate + 3-Oxoadipyl-CoA  (cytosol)
   Genes: (Annotated_BL225C.CDS.13443 and Annotated_BL225C.CDS.13442) or ((smb20587) and (smb20588))

7. 4-oxalocrotonate tautomerase, EC 5.3.2.-, 5.3.2.6
   2-Hydroxymuconate => 4-Oxalocrotonate  (cytosol)
   Genes: Annotated_BL225C.CDS.13171 or ((smb20209) or (Annotated_BL225C.CDS.11310 or Annotated_BL225C.CDS.4523))